AGORA2 Salmonella enterica subsp enterica serovar Montevideo str 531954: Transport, periplasmatic (part 6 of 6)
Organism: Salmonella enterica subsp enterica serovar Montevideo str 531954
1066 reactions.

- SCH 57871 [cytosol] → SCH 57871 [periplasm]. beta-glucuronidase reaction product export SCH 57871, periplasmatic, no gene assigned.
- SCH 57871 [extracellular space] ⇌ SCH 57871 [periplasm]. SCH 57871 diffusion extracellular to periplasm, no gene assigned.
- selenite [extracellular space] ⇌ selenite [periplasm]. selenite diffusion extracellular to periplasm, no gene assigned.
- selenate [extracellular space] ⇌ selenate [periplasm]. selenate diffusion extracellular to periplasm, no gene assigned.
- D-serine [extracellular space] ⇌ D-serine [periplasm]. D-serine diffusion extracellular to periplasm, no gene assigned.
- proton [periplasm] + D-serine [periplasm] ⇌ proton [cytosol] + D-serine [cytosol]. d_Serine transport via proton symport, periplasmatic, no gene assigned.
- L-serine [extracellular space] ⇌ L-serine [periplasm]. L-serine diffusion extracellular to periplasm, no gene assigned.
- proton [periplasm] + L-serine [periplasm] → proton [cytosol] + L-serine [cytosol]. Major Facilitator (Mfs) Tcdb:2.A.18.8.1, periplasmatic, no gene assigned.
- L-serine [periplasm] ⇌ L-serine [cytosol]. Major Facilitator (Mfs) Tcdb:2.A.1.44.1, periplasmatic, no gene assigned.
- Nw 1689 Acyl Glucuronide [extracellular space] ⇌ Nw 1689 Acyl Glucuronide [periplasm]. Nw 1689 Acyl Glucuronide diffusion extracellular to periplasm, no gene assigned.
- proton [periplasm] + Nw 1689 Acyl Glucuronide [periplasm] → proton [cytosol] + Nw 1689 Acyl Glucuronide [cytosol]. Glucuronate transport in via proton symport Nw 1689 Acyl Glucuronide, periplasmatic, no gene assigned.
- Nw 1689 (N-Dealkylated Safinamide) [cytosol] → Nw 1689 (N-Dealkylated Safinamide) [periplasm]. beta-glucuronidase reaction product export Nw 1689 (N-Dealkylated Safinamide), periplasmatic, no gene assigned.
- Nw 1689 (N-Dealkylated Safinamide) [extracellular space] ⇌ Nw 1689 (N-Dealkylated Safinamide) [periplasm]. Nw 1689 (N-Dealkylated Safinamide) diffusion extracellular to periplasm, no gene assigned.
- Sulfathiazole Glucuronide [extracellular space] ⇌ Sulfathiazole Glucuronide [periplasm]. Sulfathiazole Glucuronide diffusion extracellular to periplasm, no gene assigned.
- proton [periplasm] + Sulfathiazole Glucuronide [periplasm] → proton [cytosol] + Sulfathiazole Glucuronide [cytosol]. Glucuronate transport in via proton symport Sulfathiazole Glucuronide, periplasmatic, no gene assigned.
- Sulfathiazole [cytosol] → Sulfathiazole [periplasm]. beta-glucuronidase reaction product export Sulfathiazole, periplasmatic, no gene assigned.
- Sulfathiazole [extracellular space] ⇌ Sulfathiazole [periplasm]. Sulfathiazole diffusion extracellular to periplasm, no gene assigned.
- Siroheme [extracellular space] ⇌ Siroheme [periplasm]. Siroheme diffusion extracellular to periplasm, no gene assigned.
- ATP [cytosol] + Water [cytosol] + Siroheme [periplasm] → ADP [cytosol] + proton [cytosol] + hydrogenphosphate [cytosol] + Siroheme [cytosol]. Siroheme transport via ABC system, periplasmatic, no gene assigned.
- simvastatin-acyl-glucuronide [extracellular space] ⇌ simvastatin-acyl-glucuronide [periplasm]. simvastatin-acyl-glucuronide diffusion extracellular to periplasm, no gene assigned.
- proton [periplasm] + simvastatin-acyl-glucuronide [periplasm] → proton [cytosol] + simvastatin-acyl-glucuronide [cytosol]. Glucuronate transport in via proton symport simvastatin-acyl-glucuronide, periplasmatic, no gene assigned.
- 2-Sulfamoylacetylphenol Glucuronide [extracellular space] ⇌ 2-Sulfamoylacetylphenol Glucuronide [periplasm]. 2-Sulfamoylacetylphenol Glucuronide diffusion extracellular to periplasm, no gene assigned.
- proton [periplasm] + 2-Sulfamoylacetylphenol Glucuronide [periplasm] → proton [cytosol] + 2-Sulfamoylacetylphenol Glucuronide [cytosol]. Glucuronate transport in via proton symport 2-Sulfamoylacetylphenol Glucuronide, periplasmatic, no gene assigned.
- 2-Sulfamoylacetylphenol [cytosol] → 2-Sulfamoylacetylphenol [periplasm]. beta-glucuronidase reaction product export 2-Sulfamoylacetylphenol, periplasmatic, no gene assigned.
- 2-Sulfamoylacetylphenol [extracellular space] ⇌ 2-Sulfamoylacetylphenol [periplasm]. 2-Sulfamoylacetylphenol diffusion extracellular to periplasm, no gene assigned.
- simvastatin dihydroxy acid form [cytosol] → simvastatin dihydroxy acid form [periplasm]. beta-glucuronidase reaction product export simvastatin dihydroxy acid form, periplasmatic, no gene assigned.
- simvastatin dihydroxy acid form [extracellular space] ⇌ simvastatin dihydroxy acid form [periplasm]. simvastatin dihydroxy acid form diffusion extracellular to periplasm, no gene assigned.
- SN38 glucuronide [extracellular space] ⇌ SN38 glucuronide [periplasm]. SN38 glucuronide diffusion extracellular to periplasm, no gene assigned.
- proton [periplasm] + SN38 glucuronide [periplasm] → proton [cytosol] + SN38 glucuronide [cytosol]. Glucuronate transport in via proton symport SN38 glucuronide, periplasmatic, no gene assigned.
- SN-38 [cytosol] → SN-38 [periplasm]. beta-glucuronidase reaction product export SN-38 (active metabolite of irinotecan), periplasmatic, no gene assigned.
- SN-38 [extracellular space] ⇌ SN-38 [periplasm]. SN-38 diffusion extracellular to periplasm, no gene assigned.
- sulfate [extracellular space] ⇌ sulfate [periplasm]. sulfate diffusion extracellular to periplasm, no gene assigned.
- ATP [cytosol] + Water [cytosol] + sulfate [periplasm] → ADP [cytosol] + proton [cytosol] + hydrogenphosphate [cytosol] + sulfate [cytosol]. sulfate transport via ABC system, periplasmatic (EC 3.6.3.25), no gene assigned.
- Spermidine [extracellular space] ⇌ Spermidine [periplasm]. Spermidine diffusion extracellular to periplasm, no gene assigned.
- ATP [cytosol] + Water [cytosol] + Spermidine [periplasm] → ADP [cytosol] + proton [cytosol] + hydrogenphosphate [cytosol] + Spermidine [cytosol]. spermidine transport via ABC system, periplasmatic (EC 3.6.3.31), no gene assigned.
- Sulfinpyrazone Glucuronide [extracellular space] ⇌ Sulfinpyrazone Glucuronide [periplasm]. Sulfinpyrazone Glucuronide diffusion extracellular to periplasm, no gene assigned.
- proton [periplasm] + Sulfinpyrazone Glucuronide [periplasm] → proton [cytosol] + Sulfinpyrazone Glucuronide [cytosol]. Glucuronate transport in via proton symport Sulfinpyrazone Glucuronide, periplasmatic, no gene assigned.
- Sulfinpyrazone Sulfone Glucuronide [extracellular space] ⇌ Sulfinpyrazone Sulfone Glucuronide [periplasm]. Sulfinpyrazone Sulfone Glucuronide diffusion extracellular to periplasm, no gene assigned.
- proton [periplasm] + Sulfinpyrazone Sulfone Glucuronide [periplasm] → proton [cytosol] + Sulfinpyrazone Sulfone Glucuronide [cytosol]. Glucuronate transport in via proton symport Sulfinpyrazone Sulfone Glucuronide, periplasmatic, no gene assigned.
- Sulfinpyrazone Sulfone [cytosol] → Sulfinpyrazone Sulfone [periplasm]. beta-glucuronidase reaction product export Sulfinpyrazone Sulfone, periplasmatic, no gene assigned.
- Sulfinpyrazone Sulfone [extracellular space] ⇌ Sulfinpyrazone Sulfone [periplasm]. Sulfinpyrazone Sulfone diffusion extracellular to periplasm, no gene assigned.
- Sulfinpyrazone [cytosol] → Sulfinpyrazone [periplasm]. beta-glucuronidase reaction product export Sulfinpyrazone, periplasmatic, no gene assigned.
- Sulfinpyrazone [extracellular space] ⇌ Sulfinpyrazone [periplasm]. Sulfinpyrazone diffusion extracellular to periplasm, no gene assigned.
- Sitagliptin M3 (Ether Glucuronide Conjugate Of A Hydroxylated Derivative) [extracellular space] ⇌ Sitagliptin M3 (Ether Glucuronide Conjugate Of A Hydroxylated Derivative) [periplasm]. Sitagliptin M3 (Ether Glucuronide Conjugate Of A Hydroxylated Derivative) diffusion extracellular to periplasm, no gene assigned.
- proton [periplasm] + Sitagliptin M3 (Ether Glucuronide Conjugate Of A Hydroxylated Derivative) [periplasm] → proton [cytosol] + Sitagliptin M3 (Ether Glucuronide Conjugate Of A Hydroxylated Derivative) [cytosol]. Glucuronate transport in via proton symport Sitagliptin M3 (Ether Glucuronide Conjugate Of A Hydroxylated Derivative), periplasm... <Preview truncated at 128 characters>, no gene assigned.
- Sitagliptin M4 (N-Carbomyl Glucuronide Conjugate) [extracellular space] ⇌ Sitagliptin M4 (N-Carbomyl Glucuronide Conjugate) [periplasm]. Sitagliptin M4 (N-Carbomyl Glucuronide Conjugate) diffusion extracellular to periplasm, no gene assigned.
- proton [periplasm] + Sitagliptin M4 (N-Carbomyl Glucuronide Conjugate) [periplasm] → proton [cytosol] + Sitagliptin M4 (N-Carbomyl Glucuronide Conjugate) [cytosol]. Glucuronate transport in via proton symport Sitagliptin M4 (N-Carbomyl Glucuronide Conjugate), periplasmatic, no gene assigned.
- Sitagliptin [cytosol] → Sitagliptin [periplasm]. beta-glucuronidase reaction product export Sitagliptin, periplasmatic, no gene assigned.
- Sitagliptin [extracellular space] ⇌ Sitagliptin [periplasm]. Sitagliptin diffusion extracellular to periplasm, no gene assigned.
- Sucrose [extracellular space] ⇌ Sucrose [periplasm]. Sucrose diffusion extracellular to periplasm, no gene assigned.
- Phosphoenolpyruvate [cytosol] + Sucrose [periplasm] → Pyruvate [cytosol] + Sucrose 6-phosphate [cytosol]. sucrose transport via PEP:Pyr PTS, periplasmatic, no gene assigned.
- S-4-Hydroxywarfarin Glucuronate [extracellular space] ⇌ S-4-Hydroxywarfarin Glucuronate [periplasm]. S-4-Hydroxywarfarin Glucuronate diffusion extracellular to periplasm, no gene assigned.
- S-4-Hydroxywarfarin Glucuronate [periplasm] + proton [periplasm] → S-4-Hydroxywarfarin Glucuronate [cytosol] + proton [cytosol]. Glucuronate transport in via proton symport S-4-Hydroxywarfarin Glucuronate, periplasmatic, no gene assigned.
- S-4-Hydroxywarfarin [cytosol] → S-4-Hydroxywarfarin [periplasm]. beta-glucuronidase reaction product export S-4-Hydroxywarfarin, periplasmatic, no gene assigned.
- S-4-Hydroxywarfarin [extracellular space] ⇌ S-4-Hydroxywarfarin [periplasm]. S-4-Hydroxywarfarin diffusion extracellular to periplasm, no gene assigned.
- S-6-Hydroxywarfarin Glucuronate [extracellular space] ⇌ S-6-Hydroxywarfarin Glucuronate [periplasm]. S-6-Hydroxywarfarin Glucuronate diffusion extracellular to periplasm, no gene assigned.
- S-6-Hydroxywarfarin Glucuronate [periplasm] + proton [periplasm] → S-6-Hydroxywarfarin Glucuronate [cytosol] + proton [cytosol]. Glucuronate transport in via proton symport S-6-Hydroxywarfarin Glucuronate, periplasmatic, no gene assigned.
- S-6-Hydroxywarfarin [cytosol] → S-6-Hydroxywarfarin [periplasm]. beta-glucuronidase reaction product export S-6-Hydroxywarfarin, periplasmatic, no gene assigned.
- S-6-Hydroxywarfarin [extracellular space] ⇌ S-6-Hydroxywarfarin [periplasm]. S-6-Hydroxywarfarin diffusion extracellular to periplasm, no gene assigned.
- N-(2-Methyl-3-Chlorophenyl)-Anthranilic Acid [extracellular space] ⇌ N-(2-Methyl-3-Chlorophenyl)-Anthranilic Acid [periplasm]. N-(2-Methyl-3-Chlorophenyl)-Anthranilic Acid diffusion extracellular to periplasm, no gene assigned.
- proton [periplasm] + N-(2-Methyl-3-Chlorophenyl)-Anthranilic Acid [periplasm] → proton [cytosol] + N-(2-Methyl-3-Chlorophenyl)-Anthranilic Acid [cytosol]. Glucuronate transport in via proton symport N-(2-Methyl-3-Chlorophenyl)-Anthranilic Acid, periplasmatic, no gene assigned.
- Taurine [extracellular space] ⇌ Taurine [periplasm]. Taurine diffusion extracellular to periplasm, no gene assigned.
- taurocholate [extracellular space] ⇌ taurocholate [periplasm]. Taurocholate diffusion extracellular to periplasm, no gene assigned.
- taurochenodeoxycholate [extracellular space] ⇌ taurochenodeoxycholate [periplasm]. taurochenodeoxycholate diffusion extracellular to periplasm, no gene assigned.
- Taurodeoxycholic acid [extracellular space] ⇌ Taurodeoxycholic acid [periplasm]. Taurodeoxycholic acid diffusion extracellular to periplasm, no gene assigned.
- Troglitazone Glucuronide [extracellular space] ⇌ Troglitazone Glucuronide [periplasm]. Troglitazone Glucuronide diffusion extracellular to periplasm, no gene assigned.
- proton [periplasm] + Troglitazone Glucuronide [periplasm] → proton [cytosol] + Troglitazone Glucuronide [cytosol]. Glucuronate transport in via proton symport Troglitazone Glucuronide, periplasmatic, no gene assigned.
- Troglitazone [cytosol] → Troglitazone [periplasm]. beta-glucuronidase reaction product export Troglitazone, periplasmatic, no gene assigned.
- Troglitazone [extracellular space] ⇌ Troglitazone [periplasm]. Troglitazone diffusion extracellular to periplasm, no gene assigned.
- Thiamin [extracellular space] ⇌ Thiamin [periplasm]. Thiamin diffusion extracellular to periplasm, no gene assigned.
- ATP [cytosol] + Water [cytosol] + Thiamin [periplasm] → ADP [cytosol] + proton [cytosol] + hydrogenphosphate [cytosol] + Thiamin [cytosol]. thiamine transport via ABC system, periplasmatic, no gene assigned.
- L-threonine [extracellular space] ⇌ L-threonine [periplasm]. L-threonine diffusion extracellular to periplasm, no gene assigned.
- proton [periplasm] + L-threonine [periplasm] ⇌ proton [cytosol] + L-threonine [cytosol]. L-threonine reversible transport via proton symport, periplasmatic, no gene assigned.
- thiomethyl-sulphoxide-conjugate-acetaminophen [cytosol] → thiomethyl-sulphoxide-conjugate-acetaminophen [periplasm]. beta-glucuronidase reaction product export thiomethyl-sulphoxide-conjugate-acetaminophen, periplasmatic, no gene assigned.
- thiomethyl-sulphoxide-conjugate-acetaminophen [extracellular space] ⇌ thiomethyl-sulphoxide-conjugate-acetaminophen [periplasm]. thiomethyl-sulphoxide-conjugate-acetaminophen diffusion extracellular to periplasm, no gene assigned.
- Thymidine [extracellular space] ⇌ Thymidine [periplasm]. Thymidine diffusion extracellular to periplasm, no gene assigned.
- proton [periplasm] + Thymidine [periplasm] ⇌ proton [cytosol] + Thymidine [cytosol]. Thymidine Transport in via Proton Symport Reversible, periplasmatic, no gene assigned.
- Tolfenamic Acid 1A [cytosol] → Tolfenamic Acid 1A [periplasm]. beta-glucuronidase reaction product export Tolfenamic Acid 1A, periplasmatic, no gene assigned.
- Tolfenamic Acid 1A [extracellular space] ⇌ Tolfenamic Acid 1A [periplasm]. Tolfenamic Acid 1A diffusion extracellular to periplasm, no gene assigned.
- Tolfenamic Acid 1B [cytosol] → Tolfenamic Acid 1B [periplasm]. beta-glucuronidase reaction product export Tolfenamic Acid 1B, periplasmatic, no gene assigned.
- Tolfenamic Acid 1B [extracellular space] ⇌ Tolfenamic Acid 1B [periplasm]. Tolfenamic Acid 1B diffusion extracellular to periplasm, no gene assigned.
- Tolfenamic Acid 1X [cytosol] → Tolfenamic Acid 1X [periplasm]. beta-glucuronidase reaction product export Tolfenamic Acid 1X, periplasmatic, no gene assigned.
- Tolfenamic Acid 1X [extracellular space] ⇌ Tolfenamic Acid 1X [periplasm]. Tolfenamic Acid 1X diffusion extracellular to periplasm, no gene assigned.
- Tolfenamic Acid 2A [cytosol] → Tolfenamic Acid 2A [periplasm]. beta-glucuronidase reaction product export Tolfenamic Acid 2A, periplasmatic, no gene assigned.
- Tolfenamic Acid 2A [extracellular space] ⇌ Tolfenamic Acid 2A [periplasm]. Tolfenamic Acid 2A diffusion extracellular to periplasm, no gene assigned.
- Tolfenamic Acid 2 [cytosol] → Tolfenamic Acid 2 [periplasm]. beta-glucuronidase reaction product export Tolfenamic Acid 2, periplasmatic, no gene assigned.
- Tolfenamic Acid 2 [extracellular space] ⇌ Tolfenamic Acid 2 [periplasm]. Tolfenamic Acid 2 diffusion extracellular to periplasm, no gene assigned.
- Tolfenamic Acid 3 [cytosol] → Tolfenamic Acid 3 [periplasm]. beta-glucuronidase reaction product export Tolfenamic Acid 3, periplasmatic, no gene assigned.
- Tolfenamic Acid 3 [extracellular space] ⇌ Tolfenamic Acid 3 [periplasm]. Tolfenamic Acid 3 diffusion extracellular to periplasm, no gene assigned.
- Tolfenamic Acid 4 [cytosol] → Tolfenamic Acid 4 [periplasm]. beta-glucuronidase reaction product export Tolfenamic Acid 4, periplasmatic, no gene assigned.
- Tolfenamic Acid 4 [extracellular space] ⇌ Tolfenamic Acid 4 [periplasm]. Tolfenamic Acid 4 diffusion extracellular to periplasm, no gene assigned.
- N-(2-Hydroxymethyl-3-Chlorophenyl)-Anthranilic Acid [extracellular space] ⇌ N-(2-Hydroxymethyl-3-Chlorophenyl)-Anthranilic Acid [periplasm]. N-(2-Hydroxymethyl-3-Chlorophenyl)-Anthranilic Acid  diffusion extracellular to periplasm, no gene assigned.
- proton [periplasm] + N-(2-Hydroxymethyl-3-Chlorophenyl)-Anthranilic Acid [periplasm] → proton [cytosol] + N-(2-Hydroxymethyl-3-Chlorophenyl)-Anthranilic Acid [cytosol]. Glucuronate transport in via proton symport N-(2-Hydroxymethyl-3-Chlorophenyl)-Anthranilic Acid, periplasmatic, no gene assigned.
- N-(2-Hydroxymethyl-3-Chloro-4-Hydroxyphenyl)-Anthranilic Acid [extracellular space] ⇌ N-(2-Hydroxymethyl-3-Chloro-4-Hydroxyphenyl)-Anthranilic Acid [periplasm]. N-(2-Hydroxymethyl-3-Chloro-4-Hydroxyphenyl)-Anthranilic Acid  diffusion extracellular to periplasm, no gene assigned.
- proton [periplasm] + N-(2-Hydroxymethyl-3-Chloro-4-Hydroxyphenyl)-Anthranilic Acid [periplasm] → proton [cytosol] + N-(2-Hydroxymethyl-3-Chloro-4-Hydroxyphenyl)-Anthranilic Acid [cytosol]. Glucuronate transport in via proton symport N-(2-Hydroxymethyl-3-Chloro-4-Hydroxyphenyl)-Anthranilic Acid, periplasmatic, no gene assigned.
- N-(2-Formyl-3-Chlorophenyl) Anthranilic Acid [extracellular space] ⇌ N-(2-Formyl-3-Chlorophenyl) Anthranilic Acid [periplasm]. N-(2-Formyl-3-Chlorophenyl) Anthranilic Acid  diffusion extracellular to periplasm, no gene assigned.
- proton [periplasm] + N-(2-Formyl-3-Chlorophenyl) Anthranilic Acid [periplasm] → proton [cytosol] + N-(2-Formyl-3-Chlorophenyl) Anthranilic Acid [cytosol]. Glucuronate transport in via proton symport N-(2-Formyl-3-Chlorophenyl) Anthranilic Acid, periplasmatic, no gene assigned.
- Tolfenamic Acid M4A [extracellular space] ⇌ Tolfenamic Acid M4A [periplasm]. Tolfenamic Acid M4A diffusion extracellular to periplasm, no gene assigned.
- proton [periplasm] + Tolfenamic Acid M4A [periplasm] → proton [cytosol] + Tolfenamic Acid M4A [cytosol]. Glucuronate transport in via proton symport Tolfenamic Acid M4A, periplasmatic, no gene assigned.
- N-(2-Methyl-3- Chloro-4-Hydroxyphenyl)-Anthranilic Acid [extracellular space] ⇌ N-(2-Methyl-3- Chloro-4-Hydroxyphenyl)-Anthranilic Acid [periplasm]. N-(2-Methyl-3- Chloro-4-Hydroxyphenyl)-Anthranilic Acid  diffusion extracellular to periplasm, no gene assigned.
- proton [periplasm] + N-(2-Methyl-3- Chloro-4-Hydroxyphenyl)-Anthranilic Acid [periplasm] → proton [cytosol] + N-(2-Methyl-3- Chloro-4-Hydroxyphenyl)-Anthranilic Acid [cytosol]. Glucuronate transport in via proton symport N-(2-Methyl-3- Chloro-4-Hydroxyphenyl)-Anthranilic Acid, periplasmatic, no gene assigned.
- Tolfenamic Acid M5A [extracellular space] ⇌ Tolfenamic Acid M5A [periplasm]. Tolfenamic Acid M5A diffusion extracellular to periplasm, no gene assigned.
- proton [periplasm] + Tolfenamic Acid M5A [periplasm] → proton [cytosol] + Tolfenamic Acid M5A [cytosol]. Glucuronate transport in via proton symport Tolfenamic Acid M5A, periplasmatic, no gene assigned.
- Tolfenamic Acid M5B [extracellular space] ⇌ Tolfenamic Acid M5B [periplasm]. Tolfenamic Acid M5B diffusion extracellular to periplasm, no gene assigned.
- proton [periplasm] + Tolfenamic Acid M5B [periplasm] → proton [cytosol] + Tolfenamic Acid M5B [cytosol]. Glucuronate transport in via proton symport Tolfenamic Acid M5B, periplasmatic, no gene assigned.
- N-(2-Methyl-3-Chloro-5-Hydroxyphenyl)-Anthranilic Acid [extracellular space] ⇌ N-(2-Methyl-3-Chloro-5-Hydroxyphenyl)-Anthranilic Acid [periplasm]. N-(2-Methyl-3-Chloro-5-Hydroxyphenyl)-Anthranilic Acid  diffusion extracellular to periplasm, no gene assigned.
- proton [periplasm] + N-(2-Methyl-3-Chloro-5-Hydroxyphenyl)-Anthranilic Acid [periplasm] → proton [cytosol] + N-(2-Methyl-3-Chloro-5-Hydroxyphenyl)-Anthranilic Acid [cytosol]. Glucuronate transport in via proton symport N-(2-Methyl-3-Chloro-5-Hydroxyphenyl)-Anthranilic Acid, periplasmatic, no gene assigned.
- N-(2-Methyl-3-Chloro-5-Hydroxyphenyl)-Anthranilic Acid [cytosol] → N-(2-Methyl-3-Chloro-5-Hydroxyphenyl)-Anthranilic Acid [periplasm]. beta-glucuronidase reaction product export N-(2-Methyl-3-Chloro-5-Hydroxyphenyl)-Anthranilic Acid, periplasmatic, no gene assigned.
- N-(2-Carboxy-3-Chlorophenyl)-Anthranilic Acid [extracellular space] ⇌ N-(2-Carboxy-3-Chlorophenyl)-Anthranilic Acid [periplasm]. N-(2-Carboxy-3-Chlorophenyl)-Anthranilic Acid  diffusion extracellular to periplasm, no gene assigned.
- proton [periplasm] + N-(2-Carboxy-3-Chlorophenyl)-Anthranilic Acid [periplasm] → proton [cytosol] + N-(2-Carboxy-3-Chlorophenyl)-Anthranilic Acid [cytosol]. Glucuronate transport in via proton symport N-(2-Carboxy-3-Chlorophenyl)-Anthranilic Acid, periplasmatic, no gene assigned.
- N-(2-Methyl-3-Chloro-4-Metoxyphenyl)-Anthranilic Acid [extracellular space] ⇌ N-(2-Methyl-3-Chloro-4-Metoxyphenyl)-Anthranilic Acid [periplasm]. N-(2-Methyl-3-Chloro-4-Metoxyphenyl)-Anthranilic Acid  diffusion extracellular to periplasm, no gene assigned.
- proton [periplasm] + N-(2-Methyl-3-Chloro-4-Metoxyphenyl)-Anthranilic Acid [periplasm] → proton [cytosol] + N-(2-Methyl-3-Chloro-4-Metoxyphenyl)-Anthranilic Acid [cytosol]. Glucuronate transport in via proton symport N-(2-Methyl-3-Chloro-4-Metoxyphenyl)-Anthranilic Acid, periplasmatic, no gene assigned.
- Tolfenamic Acid [cytosol] → Tolfenamic Acid [periplasm]. beta-glucuronidase reaction product export Tolfenamic Acid, periplasmatic, no gene assigned.
- Tolfenamic Acid [extracellular space] ⇌ Tolfenamic Acid [periplasm]. Tolfenamic Acid diffusion extracellular to periplasm, no gene assigned.
- Telmisartan Glucuronide [extracellular space] ⇌ Telmisartan Glucuronide [periplasm]. Telmisartan Glucuronide diffusion extracellular to periplasm, no gene assigned.
- proton [periplasm] + Telmisartan Glucuronide [periplasm] → proton [cytosol] + Telmisartan Glucuronide [cytosol]. Glucuronate transport in via proton symport Telmisartan Glucuronide, periplasmatic, no gene assigned.
- Telmisartan [cytosol] → Telmisartan [periplasm]. beta-glucuronidase reaction product export Telmisartan, periplasmatic, no gene assigned.
- Telmisartan [extracellular space] ⇌ Telmisartan [periplasm]. Telmisartan diffusion extracellular to periplasm, no gene assigned.
- thiomethyl-conjugate-acetaminophen [cytosol] → thiomethyl-conjugate-acetaminophen [periplasm]. beta-glucuronidase reaction product export thiomethyl-conjugate-acetaminophen, periplasmatic, no gene assigned.
- thiomethyl-conjugate-acetaminophen [extracellular space] ⇌ thiomethyl-conjugate-acetaminophen [periplasm]. thiomethyl-conjugate-acetaminophen diffusion extracellular to periplasm, no gene assigned.
- Trimethylamine N-oxide [extracellular space] ⇌ Trimethylamine N-oxide [periplasm]. Trimethylamine N-oxide diffusion extracellular to periplasm, no gene assigned.
- trimethylamine [extracellular space] ⇌ trimethylamine [periplasm]. trimethylamine diffusion extracellular to periplasm, no gene assigned.
- Tolcapone N-Acetyl Amino Glucuronide [extracellular space] ⇌ Tolcapone N-Acetyl Amino Glucuronide [periplasm]. Tolcapone N-Acetyl Amino Glucuronide diffusion extracellular to periplasm, no gene assigned.
- proton [periplasm] + Tolcapone N-Acetyl Amino Glucuronide [periplasm] → proton [cytosol] + Tolcapone N-Acetyl Amino Glucuronide [cytosol]. Glucuronate transport in via proton symport Tolcapone N-Acetyl Amino Glucuronide, periplasmatic, no gene assigned.
- Tolcapone N-Acetyl Amino Metabolite [cytosol] → Tolcapone N-Acetyl Amino Metabolite [periplasm]. beta-glucuronidase reaction product export Tolcapone N-Acetyl Amino Metabolite, periplasmatic, no gene assigned.
- Tolcapone N-Acetyl Amino Metabolite [extracellular space] ⇌ Tolcapone N-Acetyl Amino Metabolite [periplasm]. Tolcapone N-Acetyl Amino Metabolite diffusion extracellular to periplasm, no gene assigned.
- Tolcapone Amine Glucuronide [extracellular space] ⇌ Tolcapone Amine Glucuronide [periplasm]. Tolcapone Amine Glucuronide diffusion extracellular to periplasm, no gene assigned.
- proton [periplasm] + Tolcapone Amine Glucuronide [periplasm] → proton [cytosol] + Tolcapone Amine Glucuronide [cytosol]. Glucuronate transport in via proton symport Tolcapone Amine Glucuronide, periplasmatic, no gene assigned.
- Tolcapone Amine Derivative [cytosol] → Tolcapone Amine Derivative [periplasm]. beta-glucuronidase reaction product export Tolcapone Amine Derivative, periplasmatic, no gene assigned.
- Tolcapone Amine Derivative [extracellular space] ⇌ Tolcapone Amine Derivative [periplasm]. Tolcapone Amine Derivative diffusion extracellular to periplasm, no gene assigned.
- Tolcapone 3-Beta-D-Glucuronide [extracellular space] ⇌ Tolcapone 3-Beta-D-Glucuronide [periplasm]. Tolcapone 3-Beta-D-Glucuronide diffusion extracellular to periplasm, no gene assigned.
- proton [periplasm] + Tolcapone 3-Beta-D-Glucuronide [periplasm] → proton [cytosol] + Tolcapone 3-Beta-D-Glucuronide [cytosol]. Glucuronate transport in via proton symport Tolcapone 3-Beta-D-Glucuronide, periplasmatic, no gene assigned.
- Tolcapone [cytosol] → Tolcapone [periplasm]. beta-glucuronidase reaction product export Tolcapone?Ñ?è, periplasmatic, no gene assigned.
- Tolcapone [extracellular space] ⇌ Tolcapone [periplasm]. Tolcapone?Ñ?è diffusion extracellular to periplasm, no gene assigned.
- Tempol Hydroxylamine [cytosol] → Tempol Hydroxylamine [periplasm]. beta-glucuronidase reaction product export Tempol Hydroxylamine, periplasmatic, no gene assigned.
- Tempol Hydroxylamine [extracellular space] ⇌ Tempol Hydroxylamine [periplasm]. Tempol Hydroxylamine diffusion extracellular to periplasm, no gene assigned.
- Tempol 1-O-Glucuronide And 4-O-Glucoside [extracellular space] ⇌ Tempol 1-O-Glucuronide And 4-O-Glucoside [periplasm]. Tempol 1-O-Glucuronide And 4-O-Glucoside diffusion extracellular to periplasm, no gene assigned.
- proton [periplasm] + Tempol 1-O-Glucuronide And 4-O-Glucoside [periplasm] → proton [cytosol] + Tempol 1-O-Glucuronide And 4-O-Glucoside [cytosol]. Glucuronate transport in via proton symport Tempol 1-O-Glucuronide And 4-O-Glucoside, periplasmatic, no gene assigned.
- Tempol 4-O-Glucuronide [extracellular space] ⇌ Tempol 4-O-Glucuronide [periplasm]. Tempol 4-O-Glucuronide diffusion extracellular to periplasm, no gene assigned.
- proton [periplasm] + Tempol 4-O-Glucuronide [periplasm] → proton [cytosol] + Tempol 4-O-Glucuronide [cytosol]. Glucuronate transport in via proton symport Tempol 4-O-Glucuronide, periplasmatic, no gene assigned.
- Tempol 4-O-Glucoside [cytosol] → Tempol 4-O-Glucoside [periplasm]. beta-glucuronidase reaction product export Tempol 4-O-Glucoside, periplasmatic, no gene assigned.
- Tempol 4-O-Glucoside [extracellular space] ⇌ Tempol 4-O-Glucoside [periplasm]. Tempol 4-O-Glucoside diffusion extracellular to periplasm, no gene assigned.
- Trehalose [extracellular space] ⇌ Trehalose [periplasm]. Trehalose diffusion extracellular to periplasm, no gene assigned.
- Phosphoenolpyruvate [cytosol] + Trehalose [periplasm] → Pyruvate [cytosol] + alpha,alpha-Trehalose 6-phosphate [cytosol]. trehalose transport via PEP:Pyr PTS, periplasmatic (EC 2.7.1.69), no gene assigned.
- L-tryptophan [extracellular space] ⇌ L-tryptophan [periplasm]. L-tryptophan diffusion extracellular to periplasm, no gene assigned.
- proton [periplasm] + L-tryptophan [periplasm] ⇌ proton [cytosol] + L-tryptophan [cytosol]. L-tryptophan reversible transport via proton symport, periplasmatic, no gene assigned.
- thiomethyl-sulphoxide-acetaminophen-glucuronide [extracellular space] ⇌ thiomethyl-sulphoxide-acetaminophen-glucuronide [periplasm]. thiomethyl-sulphoxide-acetaminophen-glucuronide diffusion extracellular to periplasm, no gene assigned.
- proton [periplasm] + thiomethyl-sulphoxide-acetaminophen-glucuronide [periplasm] → proton [cytosol] + thiomethyl-sulphoxide-acetaminophen-glucuronide [cytosol]. Glucuronate transport in via proton symport thiomethyl-sulphoxide-acetaminophen-glucuronide, periplasmatic, no gene assigned.
- thiosulfate(2-) [extracellular space] ⇌ thiosulfate(2-) [periplasm]. thiosulfate(2-) diffusion extracellular to periplasm, no gene assigned.
- ATP [cytosol] + Water [cytosol] + thiosulfate(2-) [periplasm] → ADP [cytosol] + proton [cytosol] + hydrogenphosphate [cytosol] + thiosulfate(2-) [cytosol]. thiosulfate transport via ABC system, periplasmatic (EC 3.6.3.25), no gene assigned.
- tetradecanoate (n-C14:0) [extracellular space] ⇌ tetradecanoate (n-C14:0) [periplasm]. tetradecanoate (n-C14:0) diffusion extracellular to periplasm, no gene assigned.
- proton [periplasm] + tetradecanoate (n-C14:0) [periplasm] → proton [cytosol] + tetradecanoate (n-C14:0) [cytosol]. Tetradecanoate transport via proton symport, periplasmatic, no gene assigned.
- L-tyrosine [extracellular space] ⇌ L-tyrosine [periplasm]. L-tyrosine diffusion extracellular to periplasm, no gene assigned.
- proton [periplasm] + L-tyrosine [periplasm] ⇌ proton [cytosol] + L-tyrosine [cytosol]. L-tyrosine reversible transport via proton symport, periplasmatic, no gene assigned.
- uracil [extracellular space] ⇌ uracil [periplasm]. uracil diffusion extracellular to periplasm, no gene assigned.
- proton [periplasm] + uracil [periplasm] → proton [cytosol] + uracil [cytosol]. uracil transport in via proton symport, periplasmatic, no gene assigned.
- Uridine [extracellular space] ⇌ Uridine [periplasm]. Uridine diffusion extracellular to periplasm, no gene assigned.
- proton [periplasm] + Uridine [periplasm] ⇌ proton [cytosol] + Uridine [cytosol]. Uridine Transport in via Proton Symport Reversible, periplasmatic, no gene assigned.
- L-valine [extracellular space] ⇌ L-valine [periplasm]. L-valine diffusion extracellular to periplasm, no gene assigned.
- ATP [cytosol] + Water [cytosol] + L-valine [periplasm] → ADP [cytosol] + proton [cytosol] + hydrogenphosphate [cytosol] + L-valine [cytosol]. L-valine transport via ABC system, periplasmatic, no gene assigned.
- proton [periplasm] + L-valine [periplasm] ⇌ proton [cytosol] + L-valine [cytosol]. L-valine reversible transport via proton symport, periplasmatic, no gene assigned.
- Xanthine [extracellular space] ⇌ Xanthine [periplasm]. Xanthine diffusion extracellular to periplasm, no gene assigned.
- proton [periplasm] + Xanthine [periplasm] → proton [cytosol] + Xanthine [cytosol]. xanthine transport in via proton symport, periplasmatic, no gene assigned.
- xanthosine [extracellular space] ⇌ xanthosine [periplasm]. xanthosine diffusion extracellular to periplasm, no gene assigned.
- proton [periplasm] + xanthosine [periplasm] ⇌ proton [cytosol] + xanthosine [cytosol]. Xanthosine transport via proton symport (periplasm), periplasmatic, no gene assigned.
- aldehydo-D-xylose [extracellular space] ⇌ aldehydo-D-xylose [periplasm]. aldehydo-D-xylose diffusion extracellular to periplasm, no gene assigned.
- ATP [cytosol] + Water [cytosol] + aldehydo-D-xylose [periplasm] → ADP [cytosol] + proton [cytosol] + hydrogenphosphate [cytosol] + aldehydo-D-xylose [cytosol]. D-xylose transport via ABC system, periplasmatic, no gene assigned.
- aldehydo-D-xylose [periplasm] ⇌ aldehydo-D-xylose [cytosol]. D-Xylose Reversible Transport, periplasmatic, no gene assigned.
- Zinc [extracellular space] ⇌ Zinc [periplasm]. Zinc diffusion extracellular to periplasm, no gene assigned.
- ATP [cytosol] + Water [cytosol] + Zinc [periplasm] → ADP [cytosol] + proton [cytosol] + hydrogenphosphate [cytosol] + Zinc [cytosol]. zinc transport via ABC system, periplasmatic (EC 3.6.3.5), no gene assigned.